1262932.0 (lanl/friendlyNets), a genome-scale metabolic model of Prevotella sp. CAG:604: subsystems with one or two reactions
The model file names no subsystems; reactions are grouped by the subsystem or pathway that their identifiers have in BiGG, VMH, KEGG or MetaCyc, so a group may be only a fragment of its pathway.

S-adenosyl-L-methionine cycle I
1. S-ribosylhomocysteine lyase (rxn05958_c0), EC 4.4.1.21
   S-Ribosylhomocysteine => Homocysteine + 4-5-dihydroxy-2-3-pentanedione  (cytosol)
   Genes: CDA56844.1

superpathway of (Kdo)2-lipid A biosynthesis
1. D-arabinose-5-phosphate aldose-ketose-isomerase (rxn01117_c0), EC 5.3.1.13
   D-Arabinose5-phosphate <=> D-Ribulose5-phosphate  (cytosol)
   Genes: CDA54705.1

2-deoxy-D-glucose 6-phosphate degradation
1. 2-deoxy-D-gluconate 3-dehydrogenase (rxn02842_c0), EC 1.1.1.125
   2-Deoxy-D-gluconate + NAD <=> 3-Dehydro-2-deoxy-D-gluconate + NADH + H+  (cytosol)
   Genes: CDA57951.1

poly(ribitol phosphate) wall teichoic acid biosynthesis I (B. subtilis)
1. UDP-N-acetyl-D-mannosamine:N-acetyl-beta-D-glucosaminyldiphosphoundecaprenol beta-1,4-N-acetylmannosaminyltransferase (rxn03852_c0), EC 2.4.1.187
   UDP-N-acetyl-D-mannosamine + Undecaprenyl diphospho N-acetyl-glucosamine <=> N-Acetyl-beta-D-mannosaminyl-1,4-N-acetyl-D- glucosaminyldiphosphoundecaprenol + UDP  (cytosol)
   Genes: CDA54145.1

Glycerophospholipid metabolism
1. sn-Glycerol-3-phosphate:NADP+ 2-oxidoreductase (rxn00612_c0), EC 1.1.1.94
   Glycerol-3-phosphate + NADP <=> NADPH + H+ + Glycerone-phosphate  (cytosol)
   Genes: CDA55237.1
2. sn-Glycerol-3-phosphate:NAD+ 2-oxidoreductase (rxn00611_c0), EC 1.1.1.8, 1.1.1.94
   NAD + Glycerol-3-phosphate <=> NADH + H+ + Glycerone-phosphate  (cytosol)
   Genes: CDA55237.1

Propanoate metabolism
1. (S)-methylmalonyl-CoA carboxy-lyase (propanoyl-CoA-forming) (rxn00672_c0), EC 4.1.1.41, 4.1.1.94, 7.2.4.3
   D-methylmalonyl-CoA + H+ => Propionyl-CoA + CO2  (cytosol)
   Genes: CDA54872.1 or CDA54894.1
2. propanoyl-CoA:formate C-propanoyltransferase (rxn04794_c0), EC 2.3.1.-, 2.3.1.54
   CoA + 2-Oxobutyrate <=> Formate + Propionyl-CoA  (cytosol)
   Genes: CDA57843.1

L-lysine biosynthesis I
1. L-Aspartate-4-semialdehyde hydro-lyase (adding pyruvate and cyclizing) (rxn01644_c0), EC 4.2.1.52
   L-Aspartate4-semialdehyde + Pyruvate => Dihydrodipicolinate + 2 H2O + H+  (cytosol)
   Genes: CDA55904.1

1,3-propanediol biosynthesis (engineered)
1. D-glucose transport in via proton symport (rxn05573_c0)
   D-Glucose [extracellular space] + H+ [extracellular space] <=> D-Glucose [cytosol] + H+ [cytosol]
   Genes: CDA56077.1

rubber biosynthesis
1. Farnesyl diphosphate:Isopentenyl diphosphate farnesyl cistransferase (rxn03843_c0), EC 2.5.1.-
   Isopentenyldiphosphate + Farnesyldiphosphate => trans,trans,cis-Geranylgeranyl diphosphate + PPi + H+  (cytosol)
   Genes: CDA53639.1

ATP biosynthesis
1. F(1)-ATPase (rxn08173_c0), EC 3.6.3.14, 7.1.2.2
   ADP [cytosol] + Phosphate [cytosol] + 4 H+ [extracellular space] <=> H2O [cytosol] + ATP [cytosol] + 3 H+ [cytosol]
   Genes: CDA56576.1 or (CDA56561.1 and CDA56583.1 and CDA56559.1 and CDA56580.1 and CDA56560.1) or CDA56562.1 or CDA56570.1
2. coupling factors (F0, F1 and CF1) (rxn10042_c0), EC 3.6.3.14, 7.1.2.2
   ADP [cytosol] + Phosphate [cytosol] + 4 H+ [extracellular space] => H2O [cytosol] + ATP [cytosol] + 3 H+ [cytosol]

Tyrosine metabolism
1. 4-fumarylacetoacetate fumarylhydrolase (rxn00993_c0), EC 3.7.1.2
   Acetoacetate + H+ + Fumarate <=> Fumarylacetoacetate + H2O  (cytosol)
   Genes: CDA57537.1

adenosylcobalamin biosynthesis II (aerobic)
1. S-adenosyl-L-methionine:uroporphyrinogen-III C-methyltransferase (rxn05005_c0), EC 2.1.1.107
   S-Adenosyl-L-methionine + UroporphyrinogenIII <=> Precorrin 1 + S-Adenosyl-homocysteine + H+  (cytosol)
   Genes: CDA58110.1
2. S-adenosyl-L-methionine:precorrin-1 C-methyltransferase (rxn05006_c0), EC 2.1.1.107
   S-Adenosyl-L-methionine + Precorrin 1 <=> S-Adenosyl-homocysteine + Precorrin 2  (cytosol)
   Genes: CDA58110.1

D-Alanine metabolism
1. alanine racemase (rxn00283_c0), EC 5.1.1.1
   L-Alanine <=> D-Alanine  (cytosol)
   Genes: CDA56825.1
2. D-AlanineD-Alanine ligase (ADP-forming) (rxn00851_c0), EC 6.3.2.4
   ATP + 2 D-Alanine => ADP + Phosphate + H+ + Ala-Ala  (cytosol)
   Genes: CDA55421.1

Butanoate metabolism
1. Acetoacetate:CoA ligase (AMP-forming) (rxn00988_c0), EC 6.2.1.16
   ATP + CoA + Acetoacetate => Acetoacetyl-CoA + PPi + AMP + H+  (cytosol)
   Genes: CDA57860.1 or CDA58009.1 or CDA57859.1

aerobic respiration I (cytochrome c)
1. dihydronicotinamide adenine dinucleotide-coenzyme Q reductase (rxn08975_c0), EC 1.6.5.2, 1.6.5.3, 1.6.5.9
   NADH + H+ + Ubiquinone-8 => NAD + Ubiquinol-8  (cytosol)
   Genes: CDA57408.1
2. fumarate reductase complex (i.e. FRD, involved in anaerobic respiration, repressed in aerobic respiration) (rxn09272_c0), EC 1.3.5.1, 1.3.99.1
   Succinate + Ubiquinone-8 <=> Fumarate + Ubiquinol-8  (cytosol)
   Genes: CDA57834.1

Glyoxylate and dicarboxylate metabolism
1. 4-hydroxy-2-oxoglutarate glyoxylate-lyase (pyruvate-forming) (rxn00328_c0), EC 4.1.3.16, 4.1.3.42
   4-Hydroxy-2-oxoglutarate <=> Glyoxalate + Pyruvate  (cytosol)
   Genes: CDA55326.1 and CDA55326.1
2. 2-Phosphoglycolate phosphohydrolase (rxn00980_c0), EC 3.1.3.18
   2-Phosphoglycolate + H2O => Glycolate + Phosphate  (cytosol)
   Genes: CDA54137.1

beta-Alanine metabolism
1. L-aspartate 1-carboxy-lyase (beta-alanine-forming) (rxn00346_c0), EC 4.1.1.11, 4.1.1.15
   L-Aspartate + H+ => beta-Alanine + CO2  (cytosol)
   Genes: CDA58280.1
2. (R)-Pantoate:beta-alanine ligase (AMP-forming) (rxn01791_c0), EC 6.3.2.1
   Pantoate + ATP + beta-Alanine => PPi + AMP + 2 H+ + PAN  (cytosol)
   Genes: CDA58281.1

long-chain fatty acid activation
1. acyl-coenzyme A ligase (rxn09449_c0), EC 6.2.1.3
   ocdca + ATP + CoA => PPi + AMP + H+ + strcoa  (cytosol)
   Genes: CDA57860.1 or CDA58009.1 or CDA57859.1
2. acyl-coenzyme A ligase (rxn05736_c0), EC 6.2.1.3
   Myristic acid + ATP + CoA => PPi + AMP + H+ + Myristoyl-CoA  (cytosol)
   Genes: CDA57860.1 or CDA58009.1 or CDA57859.1

9-decynoate biosynthesis
1. acyl-[acyl-carrier-protein] synthetase  (n-C10:0) (rxn08021_c0), EC 6.2.1.20
   ATP + Decanoate + ACP => PPi + AMP + H+ + Decanoyl-ACP  (cytosol)
   Genes: CDA58164.1 or CDA53837.1 or CDA53846.1

sedoheptulose bisphosphate bypass
1. ATP:Sedoheptulose 7-phosphate 1-phosphotransferase (rxn01343_c0), EC 2.7.1.11
   Sedoheptulose7-phosphate + ATP => Sedoheptulose 1,7-bisphosphate + ADP + H+  (cytosol)
   Genes: CDA56585.1

superpathway of purine nucleotides de novo biosynthesis II
1. glycinamide ribonucleotide transformylase (rxn04783_c0), EC 2.1.2.-
   ATP + Formate + GAR => N-Formyl-GAR + ADP + Phosphate + H+  (cytosol)
   Genes: CDA54065.1

Phenylalanine metabolism
1. L-Phenylalanine:2-oxoglutarate aminotransferase (rxn00493_c0), EC 2.6.1.1, 2.6.1.5, 2.6.1.57
   2-Oxoglutarate + L-Phenylalanine <=> L-Glutamate + Phenylpyruvate  (cytosol)
   Genes: CDA55663.1 or CDA53739.1 or CDA55663.1 or CDA58222.1

Sphingolipid metabolism
1. Palmitoyl-CoA:L-serine C-palmitoyltransferase (decarboxylating) (rxn00948_c0), EC 2.3.1.50
   L-Serine + H+ + Palmitoyl-CoA => 3-Dehydrosphinganine + CoA + CO2  (cytosol)
   Genes: CDA55761.1

superpathway of fucose and rhamnose degradation
1. RXN0-5306 (rxn26307_c0), EC 5.1.3.-, 5.1.3.32
   alpha-L-Rhamnose <=> beta-L-Rhamnose  (cytosol)
   Genes: CDA53819.1
2. RXN0-5298 (rxn26305_c0), EC 5.1.3.-, 5.1.3.29
   6-deoxy-alpha-L-galactopyranose <=> 6-deoxy-beta-L-galactopyranose  (cytosol)
   Genes: CDA54528.1

thiamine diphosphate biosynthesis I (E. coli)
1. thiamin phosphate synthase (rxn23043_c0), EC 2.5.1.3
   (2R,5Z)-4-methyl-5-[2-(phosphonatooxy)ethylidene]-2,5-dihydro-1,3-thiazole-2-carboxylate + 2 H+ + 4-Amino-2-methyl-5-diphosphomethylpyrimidine => CO2 + PPi + Thiamine phosphate  (cytosol)
   Genes: CDA56749.1

thiazole biosynthesis II (aerobic bacteria)
1. ATP:[ThiS] adenylyltransferase (rxn25839_c0), EC 2.7.7.73, 2.7.7.M15
   Adenylated-ThiS-Proteins + PPi => ATP + C-terminal Gly-Gly residue  (cytosol)
   Genes: CDA54546.1 or CDA58115.1
2. thiazole synthase (rxn27289_c0), EC 2.8.1.10
   C-terminal Gly-Gly residue + 2 H2O + H+ + (2R,5Z)-4-methyl-5-[2-(phosphonatooxy)ethylidene]-2,5-dihydro-1,3-thiazole-2-carboxylate => Iminoglycine + C-terminal Gly-NH-CH(2)-C(O)SH residue + 1-deoxy-D-xylulose5-phosphate  (cytosol)
   Genes: CDA56753.1

thiazole biosynthesis I (facultative anaerobic bacteria)
1. rxn42709_c0, EC 4.1.99.19
   NADPH + S-Adenosyl-L-methionine + L-Tyrosine <=> p-Cresol + NADP + L-Methionine + 5'-Deoxyadenosine + Iminoglycine  (cytosol)
   Genes: CDA56766.1

methylerythritol phosphate pathway I
1. rxn43581_c0, EC 1.17.7.3
   Oxidized-flavodoxins + H2O + 1-Hydroxy-2-methyl-2-butenyl 4-diphosphate <=> Reduced-flavodoxins + 2 H+ + 2-C-methyl-D-erythritol2-4-cyclodiphosphate  (cytosol)
   Genes: CDA53431.1

glycogen degradation I
1. maltodextrin phosphorylase (rxn26127_c0), EC 2.4.1.1
   Phosphate + Maltotetraose => Glucose-1-phosphate + Amylotriose  (cytosol)
   Genes: CDA54002.1

Lysine degradation
1. 6-Amino-2-oxohexanoate cyclation (rxn02916_c0)
   2-Oxo-6-aminocaproate => delta1-Piperideine-2-carboxylate + H2O + H+  (cytosol)

Tryptophan metabolism
1. rxn02989 (rxn02989_c0)
   2-Amino-3-carboxymuconate semialdehyde => H2O + Quinolinate  (cytosol)

L-lysine degradation VII
1. RXN-8243 (rxn24718_c0)
   H2O2 + 2-Oxo-6-aminocaproate => 5-Aminopentanoate + H2O + CO2  (cytosol)

Lipid A-core biosynthesis (E. coli K-12)
1. heptosyltransferase I (LPS core synthesis) (rxn08710_c0), EC 2.4.-.-
   kdo2-lipid a + ADP-L-glycero-D-manno-heptose + 3 H+ => heptosyl-kdo2-lipidA + ADP  (cytosol)
2. heptosyltransferase II (LPS core synthesis) (rxn08711_c0), EC 2.-.-.-
   ADP-L-glycero-D-manno-heptose + heptosyl-kdo2-lipidA => ADP + heptosyl-heptosyl-kdo2-lipidA  (cytosol)

Carbon fixation in photosynthetic organisms
1. D-Fructose 6-phosphate:D-glyceraldehyde-3-phosphate glycolaldehyde transferase (rxn00785_c0), EC 2.2.1.1
   D-fructose-6-phosphate + Glyceraldehyde3-phosphate => D-Xylulose5-phosphate + D-Erythrose4-phosphate  (cytosol)

trehalose biosynthesis I
1. UDPglucose:D-glucose-6-phosphate 1-alpha-D-glucosyltransferase (rxn00605_c0), EC 2.4.1.15
   UDP + Trehalose 6-phosphate => UDP-glucose + D-glucose-6-phosphate  (cytosol)

pyridoxal 5'-phosphate biosynthesis II
1. pyridoxal 5'-phosphate synthase (glutamine hydrolyzing) (rxn21635_c0), EC 4.3.3.6
   L-Glutamine + ribose-5-phosphate + Glyceraldehyde3-phosphate => 3 H2O + Phosphate + Pyridoxal phosphate + L-Glutamate + H+  (cytosol)

mixed acid fermentation
1. phosphate:oxaloacetate carboxy-lyase (phosphorylating) (rxn20508_c0), EC 4.1.1.31
   Phosphate + Oxaloacetate => Phosphoenolpyruvate + H2CO3  (cytosol)

L-methionine biosynthesis I
1. rxn41492_c0
   Dehydroalanine => 2-iminiopropanoate  (cytosol)
2. rxn44493_c0
   H2O + 2-iminiopropanoate => NH3 + Pyruvate  (cytosol)

L-cysteine degradation II
1. rxn47875_c0
   L-Cysteine => H+ + H2S + Dehydroalanine  (cytosol)